Transport in an organism or community that the file does not name (part 15 of 25)
Subsystem of Cheung2014_Supplementary data 1_complete model (sshameer/DielLeafModeling), a genome-scale metabolic model of an organism or community that the file does not name. It holds 4570 reactions.
The model file names no subsystems; reactions are grouped by the subsystem or pathway that their identifiers have in BiGG, VMH, KEGG or MetaCyc, so a group may be only a fragment of its pathway.

- L-DELTA1-PYRROLINE 5-CARBOXYLATE Light c [defaultCompartment] + 2 PROTON_Light [cytosol] + NADPH_Light [cytosol] -> NADP_Light [cytosol] + PRO_Light [cytosol]. PYRROLINECARBREDUCT-RXN-(NADP) Light c, no gene assigned.
- NADP_Light [cytosol] + CPD-13611 Light c [defaultCompartment] -> CPD-13610 Light c [defaultCompartment] + PROTON_Light [cytosol] + NADPH_Light [cytosol]. RXN-12642 Light c, no gene assigned.
- CPD-602 Light c [defaultCompartment] + PROTON_Light [cytosol] + NADPH_Light [cytosol] -> NADP_Light [cytosol] + CPD-1086 Light c [defaultCompartment]. RIBOFLAVINSYNREDUC-RXN Light c, no gene assigned.
- NADP_Light [cytosol] + CPD-13612 Light c [defaultCompartment] -> DEHYDROSPHINGANINE_Light [cytosol] + PROTON_Light [cytosol] + NADPH_Light [cytosol]. RXN-12644 Light c, no gene assigned.
- OXYGEN-MOLECULE Light c [defaultCompartment] + PROTON_Light [cytosol] + PALMITATE_Light [cytosol] + NADPH_Light [cytosol] -> NADP_Light [cytosol] + 16-HYDROXYPALMITATE Light c [defaultCompartment] + WATER_Light [cytosol]. RXN-1061 Light c, no gene assigned.
- NADP_Light [cytosol] + CPD-13613 Light c [defaultCompartment] -> DEHYDROSPHINGANINE_Light [cytosol] + PROTON_Light [cytosol] + NADPH_Light [cytosol]. RXN-12645 Light c, no gene assigned.
- OXYGEN-MOLECULE Light c [defaultCompartment] + 16-HYDROXYPALMITATE Light c [defaultCompartment] + PROTON_Light [cytosol] + NADPH_Light [cytosol] -> NADP_Light [cytosol] + 9--OR-1016-DIHYDROXYPALMITATE Light c [defaultCompartment] + WATER_Light [cytosol]. RXN-1062 Light c, no gene assigned.
- NADP_Light [cytosol] + CPD-1962 Light c [defaultCompartment] + WATER_Light [cytosol] -> LEUCOPELARGONIDIN-CMPD Light c [defaultCompartment] + PROTON_Light [cytosol] + NADPH_Light [cytosol]. RXN-1481 Light c, no gene assigned.
- OXYGEN-MOLECULE Light c [defaultCompartment] + OLEATE-CPD Light c [defaultCompartment] + 2 NADPH_Light [cytosol] -> 2 NADP_Light [cytosol] + 18-HYDROXYOLEATE Light c [defaultCompartment] + WATER_Light [cytosol]. RXN-1063 Light c, no gene assigned.
- NADP_Light [cytosol] + CPD-1961 Light c [defaultCompartment] + WATER_Light [cytosol] -> PROTON_Light [cytosol] + CPD-590 Light c [defaultCompartment] + NADPH_Light [cytosol]. RXN-1484 Light c, no gene assigned.
- INDOLE_ACETALDEHYDE_Light [cytosol] + PROTON_Light [cytosol] + NADPH_Light [cytosol] -> NADP_Light [cytosol] + CPD-341 Light c [defaultCompartment]. RXN-10717 Light c, no gene assigned.
- NADP_Light [cytosol] + CPD-513 Light c [defaultCompartment] -> PROTON_Light [cytosol] + CPD-514 Light c [defaultCompartment] + NADPH_Light [cytosol]. RXN-2003 Light c, no gene assigned.
- NADPH_Light [cytosol] + PROTON_Light [cytosol] + OXYGEN-MOLECULE Light c [defaultCompartment] -> NADP_Light [cytosol] + HYDROGEN-PEROXIDE Light c [defaultCompartment]. RXN-10745-(NADP) Light c, no gene assigned.
- NADP_Light [cytosol] + 18-HYDROXYOLEATE Light c [defaultCompartment] -> 18-OXOOLEATE Light c [defaultCompartment] + PROTON_Light [cytosol] + NADPH_Light [cytosol]. RXN-2121 Light c, no gene assigned.
- P-COUMAROYL-COA Light c [defaultCompartment] + PROTON_Light [cytosol] + NADPH_Light [cytosol] -> NADP_Light [cytosol] + CO-A Light c [defaultCompartment] + COUMARALDEHYDE_Light [cytosol]. RXN-1101 Light c, no gene assigned.
- PROTON_Light [cytosol] + COUMARALDEHYDE_Light [cytosol] + NADPH_Light [cytosol] -> NADP_Light [cytosol] + COUMARYL-ALCOHOL Light c [defaultCompartment]. RXN-1102 Light c, no gene assigned.
- NADP_Light [cytosol] + 18-OXOOLEATE Light c [defaultCompartment] + WATER_Light [cytosol] -> 2 PROTON_Light [cytosol] + OCTADEC-9-ENE-118-DIOIC-ACID Light c [defaultCompartment] + NADPH_Light [cytosol]. RXN-2122 Light c, no gene assigned.
- COUMARATE_Light [cytosol] + OXYGEN-MOLECULE Light c [defaultCompartment] + PROTON_Light [cytosol] + NADPH_Light [cytosol] -> NADP_Light [cytosol] + CPD-676 Light c [defaultCompartment] + WATER_Light [cytosol]. RXN-1103 Light c, no gene assigned.
- NADP_Light [cytosol] + S-HYDROXYMETHYLGLUTATHIONE Light c [defaultCompartment] -> CPD-548 Light c [defaultCompartment] + PROTON_Light [cytosol] + NADPH_Light [cytosol]. RXN-2962-(NADP) Light c, no gene assigned.
- OXYGEN-MOLECULE Light c [defaultCompartment] + CPD-3946 Light c [defaultCompartment] + PROTON_Light [cytosol] + NADPH_Light [cytosol] -> NADP_Light [cytosol] + CPD-717 Light c [defaultCompartment] + WATER_Light [cytosol]. RXN-11101 Light c, no gene assigned.
- NADP_Light [cytosol] + VESTITONE_Light [cytosol] -> 2-HYDROXYFORMONONETIN Light c [defaultCompartment] + PROTON_Light [cytosol] + NADPH_Light [cytosol]. RXN-3562 Light c, no gene assigned.
- THYMINE_Light [cytosol] + PROTON_Light [cytosol] + NADPH_Light [cytosol] -> NADP_Light [cytosol] + DIHYDRO-THYMINE Light c [defaultCompartment]. RXN-11209 Light c, no gene assigned.
- NADP_Light [cytosol] + CPD-3630 Light c [defaultCompartment] -> CPD-3629 Light c [defaultCompartment] + PROTON_Light [cytosol] + NADPH_Light [cytosol]. RXN-3766 Light c, no gene assigned.
- OXYGEN-MOLECULE Light c [defaultCompartment] + FERULIC-ACID Light c [defaultCompartment] + PROTON_Light [cytosol] + NADPH_Light [cytosol] -> NADP_Light [cytosol] + 5-HYDROXY-FERULIC-ACID Light c [defaultCompartment] + WATER_Light [cytosol]. RXN-1121 Light c, no gene assigned.
- NADP_Light [cytosol] + CPD-707 Light c [defaultCompartment] -> CPD-8135 Light c [defaultCompartment] + PROTON_Light [cytosol] + NADPH_Light [cytosol]. RXN-4242 Light c, no gene assigned.
- SINAPALDEHYDE_Light [cytosol] + PROTON_Light [cytosol] + NADPH_Light [cytosol] -> NADP_Light [cytosol] + SINAPYL-ALCOHOL Light c [defaultCompartment]. RXN-1125 Light c, no gene assigned.
- NADP_Light [cytosol] + CPD-707 Light c [defaultCompartment] -> CPD-698 Light c [defaultCompartment] + PROTON_Light [cytosol] + NADPH_Light [cytosol]. RXN-4264-(NADP) Light c, no gene assigned.
- OXYGEN-MOLECULE Light c [defaultCompartment] + PHENYLACETALDOXIME_Light [cytosol] + PROTON_Light [cytosol] + NADPH_Light [cytosol] -> NADP_Light [cytosol] + CPD-12383 Light c [defaultCompartment] + 2 WATER_Light [cytosol]. RXN-11412 Light c, no gene assigned.
- NADP_Light [cytosol] + CPD-650 Light c [defaultCompartment] -> PROTON_Light [cytosol] + ACETOACETYL-COA Light c [defaultCompartment] + NADPH_Light [cytosol]. RXN-5901 Light c, no gene assigned.
- INDOLE-3-ACETALDOXIME Light c [defaultCompartment] + OXYGEN-MOLECULE Light c [defaultCompartment] + PROTON_Light [cytosol] + NADPH_Light [cytosol] -> NADP_Light [cytosol] + CPD-12386 Light c [defaultCompartment] + 2 WATER_Light [cytosol]. RXN-11413 Light c, no gene assigned.
- NADP_Light [cytosol] + CPD-6082 Light c [defaultCompartment] + WATER_Light [cytosol] -> B-ALANINE Light c [defaultCompartment] + 2 PROTON_Light [cytosol] + NADPH_Light [cytosol]. RXN-6382-(NADP) Light c, no gene assigned.
- OXYGEN-MOLECULE Light c [defaultCompartment] + PROTON_Light [cytosol] + 3-METHYLTHIOPROPANALDOXIME Light c [defaultCompartment] + NADPH_Light [cytosol] -> NADP_Light [cytosol] + CPD-12389 Light c [defaultCompartment] + 2 WATER_Light [cytosol]. RXN-11414 Light c, no gene assigned.
- NADP_Light [cytosol] + STEAROYL-COA Light c [defaultCompartment] -> CPD-10262 Light c [defaultCompartment] + PROTON_Light [cytosol] + NADPH_Light [cytosol]. RXN-9546 Light c, no gene assigned.
- OXYGEN-MOLECULE Light c [defaultCompartment] + PROTON_Light [cytosol] + CPDQT-341 Light c [defaultCompartment] + NADPH_Light [cytosol] -> NADP_Light [cytosol] + CPD-12392 Light c [defaultCompartment] + 2 WATER_Light [cytosol]. RXN-11415 Light c, no gene assigned.
- NADP_Light [cytosol] + 16-HYDROXYPALMITATE Light c [defaultCompartment] -> CPD-10512 Light c [defaultCompartment] + PROTON_Light [cytosol] + NADPH_Light [cytosol]. RXN-9802 Light c, no gene assigned.
- CPDQT-343 Light c [defaultCompartment] + OXYGEN-MOLECULE Light c [defaultCompartment] + PROTON_Light [cytosol] + NADPH_Light [cytosol] -> NADP_Light [cytosol] + CPD-12395 Light c [defaultCompartment] + 2 WATER_Light [cytosol]. RXN-11416 Light c, no gene assigned.
- NADP_Light [cytosol] + WATER_Light [cytosol] + CPD-10512 Light c [defaultCompartment] -> 2 PROTON_Light [cytosol] + CPD-10511 Light c [defaultCompartment] + NADPH_Light [cytosol]. RXN-9803 Light c, no gene assigned.
- CPDQT-405 Light c [defaultCompartment] + OXYGEN-MOLECULE Light c [defaultCompartment] + PROTON_Light [cytosol] + NADPH_Light [cytosol] -> NADP_Light [cytosol] + CPD-12398 Light c [defaultCompartment] + 2 WATER_Light [cytosol]. RXN-11417 Light c, no gene assigned.
- NADP_Light [cytosol] + CPD-8613 Light c [defaultCompartment] -> CPD-8614 Light c [defaultCompartment] + CARBON-DIOXIDE Light c [defaultCompartment] + NADPH_Light [cytosol]. RXN66-18-(NADP) Light c, no gene assigned.
- CPDQT-350 Light c [defaultCompartment] + OXYGEN-MOLECULE Light c [defaultCompartment] + PROTON_Light [cytosol] + NADPH_Light [cytosol] -> NADP_Light [cytosol] + CPD-12401 Light c [defaultCompartment] + 2 WATER_Light [cytosol]. RXN-11418 Light c, no gene assigned.
- NADP_Light [cytosol] + CPD-8619 Light c [defaultCompartment] -> CARBON-DIOXIDE Light c [defaultCompartment] + CPD-8620 Light c [defaultCompartment] + NADPH_Light [cytosol]. RXN66-23-(NADP) Light c, no gene assigned.
- OXYGEN-MOLECULE Light c [defaultCompartment] + PROTON_Light [cytosol] + CPDQT-262 Light c [defaultCompartment] + NADPH_Light [cytosol] -> NADP_Light [cytosol] + CPD-12404 Light c [defaultCompartment] + 2 WATER_Light [cytosol]. RXN-11419 Light c, no gene assigned.
- NADP_Light [cytosol] + CPD-4577 Light c [defaultCompartment] -> CPD-4578 Light c [defaultCompartment] + CARBON-DIOXIDE Light c [defaultCompartment] + NADPH_Light [cytosol]. RXN66-313-(NADP) Light c, no gene assigned.
- OXYGEN-MOLECULE Light c [defaultCompartment] + PROTON_Light [cytosol] + CONIFERYL-ALDEHYDE Light c [defaultCompartment] + NADPH_Light [cytosol] -> NADP_Light [cytosol] + 5-HYDROXY-CONIFERALDEHYDE Light c [defaultCompartment] + WATER_Light [cytosol]. RXN-1142 Light c, no gene assigned.
- NADP_Light [cytosol] + CPD-4702 Light c [defaultCompartment] -> CPD-4581 Light c [defaultCompartment] + CARBON-DIOXIDE Light c [defaultCompartment] + NADPH_Light [cytosol]. RXN66-318-(NADP) Light c, no gene assigned.
- OXYGEN-MOLECULE Light c [defaultCompartment] + CPD-3943 Light c [defaultCompartment] + PROTON_Light [cytosol] + NADPH_Light [cytosol] -> NADP_Light [cytosol] + CPD-12495 Light c [defaultCompartment] + WATER_Light [cytosol]. RXN-11529 Light c, no gene assigned.
- NADP_Light [cytosol] + SALICYLALDEHYDE_Light [cytosol] + WATER_Light [cytosol] -> CPD-110 Light c [defaultCompartment] + 2 PROTON_Light [cytosol] + NADPH_Light [cytosol]. RXNQT-4369 Light c, no gene assigned.
- OXYGEN-MOLECULE Light c [defaultCompartment] + PROTON_Light [cytosol] + CPD-3945 Light c [defaultCompartment] + NADPH_Light [cytosol] -> NADP_Light [cytosol] + CPD-12496 Light c [defaultCompartment] + WATER_Light [cytosol]. RXN-11530 Light c, no gene assigned.
- NADP_Light [cytosol] + GLYCERATE_Light [cytosol] -> TARTRONATE-S-ALD Light c [defaultCompartment] + 2 PROTON_Light [cytosol] + NADPH_Light [cytosol]. TSA-REDUCT-RXN-(NADP) Light c, no gene assigned.
- OXYGEN-MOLECULE Light c [defaultCompartment] + PROTON_Light [cytosol] + CPD-12493 Light c [defaultCompartment] + NADPH_Light [cytosol] -> NADP_Light [cytosol] + CPD-720 Light c [defaultCompartment] + WATER_Light [cytosol]. RXN-11531 Light c, no gene assigned.
- CPD-7061 Light c [defaultCompartment] + WATER_Light [cytosol] -> CPD-10296 Light c [defaultCompartment] + METOH_Light [cytosol] + CARBON-DIOXIDE Light c [defaultCompartment]. 3.1.1.82-RXN Light c, no gene assigned.
- Oleoyl-ACPs Light c [defaultCompartment] + WATER_Light [cytosol] -> ACP_Light [cytosol] + OLEATE-CPD Light c [defaultCompartment]. 3.1.2.14-RXN Light c, no gene assigned.
- ACP_Light [cytosol] + ACETYL-COA Light c [defaultCompartment] -> CO-A Light c [defaultCompartment] + ACETYL-ACP Light c [defaultCompartment]. ACP-S-ACETYLTRANSFER-RXN Light c, no gene assigned.
- ACETYL-ACP Light c [defaultCompartment] + MALONYL-ACP Light c [defaultCompartment] -> ACP_Light [cytosol] + Acetoacetyl-ACPs Light c [defaultCompartment] + CARBON-DIOXIDE Light c [defaultCompartment]. 3-OXOACYL-ACP-SYNTH-BASE-RXN Light c, no gene assigned.
- MALONATE_Light [cytosol] + ACP_Light [cytosol] + ATP_Light [cytosol] -> MALONYL-ACP Light c [defaultCompartment] + AMP_Light [cytosol] + PPI_Light [cytosol]. RXN-12360 Light c, no gene assigned.
- Palmitoleoyl-ACPs Light c [defaultCompartment] + MALONYL-ACP Light c [defaultCompartment] -> ACP_Light [cytosol] + 3-oxo-cis-vaccenoyl-ACPs Light c [defaultCompartment] + CARBON-DIOXIDE Light c [defaultCompartment]. 2.3.1.179-RXN Light c, no gene assigned.
- ACP_Light [cytosol] + ATP_Light [cytosol] + CPD-195 Light c [defaultCompartment] -> Octanoyl-ACPs Light c [defaultCompartment] + AMP_Light [cytosol] + PPI_Light [cytosol]. RXN-5741 Light c, no gene assigned.
- 3-oxo-cis-vaccenoyl-ACPs Light c [defaultCompartment] + PROTON_Light [cytosol] + NADPH_Light [cytosol] -> NADP_Light [cytosol] + R-3-hydroxy-cis-vaccenoyl-ACPs Light c [defaultCompartment]. RXN-9556 Light c, no gene assigned.
- R-3-hydroxy-cis-vaccenoyl-ACPs Light c [defaultCompartment] -> cis-vaccen-2-enoyl-ACPs Light c [defaultCompartment] + WATER_Light [cytosol]. RXN-9557 Light c, no gene assigned.
- Dodecanoyl-ACPs Light c [defaultCompartment] + WATER_Light [cytosol] -> ACP_Light [cytosol] + DODECANOATE_Light [cytosol] + PROTON_Light [cytosol]. 3.1.2.21-RXN Light c, no gene assigned.
- ARG_Light [cytosol] + PROTON_Light [cytosol] -> AGMATHINE_Light [cytosol] + CARBON-DIOXIDE Light c [defaultCompartment]. ARGDECARBOX-RXN Light c, no gene assigned.
- AGMATHINE_Light [cytosol] + WATER_Light [cytosol] -> AMMONIA_Light [cytosol] + CPD-597 Light c [defaultCompartment] + PROTON_Light [cytosol]. AGMATINE-DEIMINASE-RXN Light c, no gene assigned.
- AMMONIA_Light [compartment p] <-> AMMONIA_Light [cytosol]. NH3_Light_pc, no gene assigned.
- AMMONIA_Light [compartment x] <-> AMMONIA_Light [cytosol]. NH3_Light_xc, no gene assigned.
- x_NH4_Light [defaultCompartment] <-> AMMONIA_Light [cytosol] + PROTON_Light [cytosol]. NH4_Light_tx, no gene assigned.
- ARG-tRNAs Light c [defaultCompartment] + ARG_Light [cytosol] + PROTON_Light [cytosol] + ATP_Light [cytosol] -> AMP_Light [cytosol] + PPI_Light [cytosol] + Charged-ARG-tRNAs Light c [defaultCompartment]. ARGININE--TRNA-LIGASE-RXN Light c, no gene assigned.
- PROTON_Light [cytosol] + TRP_Light [cytosol] -> TRYPTAMINE_Light [cytosol] + CARBON-DIOXIDE Light c [defaultCompartment]. AROMATIC-L-AMINO-ACID-DECARBOXYLASE-RXN Light c, no gene assigned.
- OXYGEN-MOLECULE Light c [defaultCompartment] + TRYPTAMINE_Light [cytosol] + WATER_Light [cytosol] -> HYDROGEN-PEROXIDE Light c [defaultCompartment] + AMMONIA_Light [cytosol] + PROTON_Light [cytosol] + INDOLE_ACETALDEHYDE_Light [cytosol]. RXN-1401 Light c, no gene assigned.
- ASN_Light [cytosol] + PROTON_Light [cytosol] + ASN-tRNAs Light c [defaultCompartment] + ATP_Light [cytosol] -> Charged-ASN-tRNAs Light c [defaultCompartment] + AMP_Light [cytosol] + PPI_Light [cytosol]. ASPARAGINE--TRNA-LIGASE-RXN Light c, no gene assigned.
- Charged-ASN-tRNAs Light c [defaultCompartment] + WATER_Light [cytosol] -> ASN_Light [cytosol] + ASN-tRNAs Light c [defaultCompartment]. RXN-12460 Light c, no gene assigned.
- x_ASNlight [defaultCompartment] <-> ASN_Light [cytosol] + Phloem-loading-cost Light c [defaultCompartment]. Asparagine_Light_biomass, no gene assigned.
- x_sASN_Light [defaultCompartment] <-> ASN_Light [cytosol]. sASN_Light_biomass, no gene assigned.
- x_ARGlight [defaultCompartment] <-> Phloem-loading-cost Light c [defaultCompartment] + ARG_Light [cytosol]. Arginine_Light_biomass, no gene assigned.
- ARG_Light [cytosol] + OXYGEN-MOLECULE Light c [defaultCompartment] -> 4-GUANIDO-BUTYRAMIDE Light c [defaultCompartment] + CARBON-DIOXIDE Light c [defaultCompartment] + WATER_Light [cytosol]. ARGININE-2-MONOOXYGENASE-RXN Light c, no gene assigned.
- CPD-201 Light c [defaultCompartment] + WATER_Light [cytosol] -> CO-A Light c [defaultCompartment] + 4-hydroxybenzoate Light c [defaultCompartment] + PROTON_Light [cytosol]. 3.1.2.23-RXN Light c, no gene assigned.
- ASP-tRNAs Light c [defaultCompartment] + L-ASPARTATE Light c [defaultCompartment] + PROTON_Light [cytosol] + ATP_Light [cytosol] -> AMP_Light [cytosol] + PPI_Light [cytosol] + Charged-ASP-tRNAs Light c [defaultCompartment]. ASPARTATE--TRNA-LIGASE-RXN Light c, no gene assigned.
- 3-UREIDO-PROPIONATE Light c [defaultCompartment] + PROTON_Light [cytosol] + WATER_Light [cytosol] -> B-ALANINE Light c [defaultCompartment] + AMMONIA_Light [cytosol] + CARBON-DIOXIDE Light c [defaultCompartment]. BETA-UREIDOPROPIONASE-RXN Light c, no gene assigned.
- B-ALANINE Light c [defaultCompartment] + ATP_Light [cytosol] + L-PANTOATE Light c [defaultCompartment] -> PANTOTHENATE_Light [cytosol] + PROTON_Light [cytosol] + AMP_Light [cytosol] + PPI_Light [cytosol]. PANTOATE-BETA-ALANINE-LIG-RXN Light c, no gene assigned.
- ATP_Light [cytosol] + PANTOTHENATE_Light [cytosol] -> PROTON_Light [cytosol] + 4-P-PANTOTHENATE Light c [defaultCompartment] + ADP_Light [cytosol]. PANTOTHENATE-KIN-RXN Light c, no gene assigned.
- PROTON_Light [cytosol] + OX-COENZYME-F420 Light c [defaultCompartment] + HYDROGEN-MOLECULE Light c [defaultCompartment] -> RED-COENZYME-F420 Light c [defaultCompartment]. COENZYME-F420-HYDROGENASE-RXN Light c, no gene assigned.
- x_Ca_Light [defaultCompartment] + Pumped-PROTON Light c [defaultCompartment] <-> CA+2 Light c [defaultCompartment] + PROTON_Light [cytosol]. Ca_Light_tx, no gene assigned.
- DIHYDROXYNAPHTHOATE_Light [cytosol] + OCTAPRENYL-DIPHOSPHATE Light c [defaultCompartment] + PROTON_Light [cytosol] -> PPI_Light [cytosol] + CPD-12115 Light c [defaultCompartment] + CARBON-DIOXIDE Light c [defaultCompartment]. DMK-RXN Light c, no gene assigned.
- GLT-tRNAs Light c [defaultCompartment] + GLT_Light [cytosol] + PROTON_Light [cytosol] + ATP_Light [cytosol] -> AMP_Light [cytosol] + PPI_Light [cytosol] + Charged-GLT-tRNAs Light c [defaultCompartment]. GLURS-RXN Light c, no gene assigned.
- PROTON_Light [cytosol] + GLT_Light [cytosol] -> 4-AMINO-BUTYRATE Light c [defaultCompartment] + CARBON-DIOXIDE Light c [defaultCompartment]. GLUTDECARBOX-RXN Light c, no gene assigned.
- GLY_Light [cytosol] + GLY-tRNAs Light c [defaultCompartment] + PROTON_Light [cytosol] + ATP_Light [cytosol] -> Charged-GLY-tRNAs Light c [defaultCompartment] + AMP_Light [cytosol] + PPI_Light [cytosol]. GLYCINE--TRNA-LIGASE-RXN Light c, no gene assigned.
- HIS_Light [cytosol] + HIS-tRNAs Light c [defaultCompartment] + PROTON_Light [cytosol] + ATP_Light [cytosol] -> AMP_Light [cytosol] + PPI_Light [cytosol] + Charged-HIS-tRNAs Light c [defaultCompartment]. HISTIDINE--TRNA-LIGASE-RXN Light c, no gene assigned.
- HIS_Light [cytosol] + PROTON_Light [cytosol] -> HISTAMINE_Light [cytosol] + CARBON-DIOXIDE Light c [defaultCompartment]. HISTIDINE-DECARBOXYLASE-RXN Light c, no gene assigned.
- CPD-59 Light c [defaultCompartment] + 2 PROTON_Light [cytosol] -> EPOXYOCTA-CPD Light c [defaultCompartment] + WATER_Light [cytosol]. HYDROPEROXIDE-DEHYDRATASE-RXN Light c, no gene assigned.
- CPD-202 Light c [defaultCompartment] + WATER_Light [cytosol] -> CHOLATE_Light [cytosol] + CO-A Light c [defaultCompartment] + PROTON_Light [cytosol]. 3.1.2.27-RXN Light c, no gene assigned.
- ILE_Light [cytosol] + ILE-tRNAs Light c [defaultCompartment] + PROTON_Light [cytosol] + ATP_Light [cytosol] -> Charged-ILE-tRNAs Light c [defaultCompartment] + AMP_Light [cytosol] + PPI_Light [cytosol]. ISOLEUCINE--TRNA-LIGASE-RXN Light c, no gene assigned.
- x_K_Light [defaultCompartment] + Pumped-PROTON Light c [defaultCompartment] <-> PROTON_Light [cytosol] + K+ Light c [defaultCompartment]. K_Light_tx, no gene assigned.
- 2 ASCORBATE_Light [cytosol] + 2 PROTON_Light [cytosol] + OXYGEN-MOLECULE Light c [defaultCompartment] -> 2 L-DEHYDRO-ASCORBATE Light c [defaultCompartment] + 2 WATER_Light [cytosol]. L-ASCORBATE-OXIDASE-RXN Light c, no gene assigned.
- CPD-535 Light c [defaultCompartment] + WATER_Light [cytosol] -> Pi_Light [cytosol] + FRUCTOSE-6P Light c [defaultCompartment]. 3.1.3.46-RXN Light c, no gene assigned.
- Pi_Light [mitochondrion] + PROTON_Light [mitochondrion] <-> Pi_Light [cytosol] + Pumped-PROTON Light m [defaultCompartment]. Pi H+ Light mc, no gene assigned.
- PROTON_Light [compartment p] + Pi_Light [compartment p] <-> Pi_Light [cytosol] + PROTON_Light [cytosol]. Pi H+ Light pc, no gene assigned.
- ASCORBATE_Light [cytosol] + HYDROGEN-PEROXIDE Light c [defaultCompartment] + PROTON_Light [cytosol] -> L-DEHYDRO-ASCORBATE Light c [defaultCompartment] + 2 WATER_Light [cytosol]. L-ASCORBATE-PEROXIDASE-RXN Light c, no gene assigned.
- INOSITOL-1-4-5-TRISPHOSPHATE Light c [defaultCompartment] + WATER_Light [cytosol] -> INOSITOL-1-4-BISPHOSPHATE Light c [defaultCompartment] + Pi_Light [cytosol]. 3.1.3.56-RXN Light c, no gene assigned.
- 3 Pumped-PROTON Light c [defaultCompartment] + x_Pi_Light [defaultCompartment] <-> Pi_Light [cytosol] + 3 PROTON_Light [cytosol]. Pi_Light_tx, no gene assigned.
- LEU_Light [cytosol] + PROTON_Light [cytosol] + ATP_Light [cytosol] + LEU-tRNAs Light c [defaultCompartment] -> Charged-LEU-tRNAs Light c [defaultCompartment] + AMP_Light [cytosol] + PPI_Light [cytosol]. LEUCINE--TRNA-LIGASE-RXN Light c, no gene assigned.
- LEUCOPELARGONIDIN-CMPD Light c [defaultCompartment] + OXYGEN-MOLECULE Light c [defaultCompartment] + PROTON_Light [cytosol] + 2-KETOGLUTARATE Light c [defaultCompartment] -> PELARGONIDIN-CMPD Light c [defaultCompartment] + SUC_Light [cytosol] + CARBON-DIOXIDE Light c [defaultCompartment] + 2 WATER_Light [cytosol]. LEUCPEL-RXN Light c, no gene assigned.
- 2-KETOGLUTARATE Light m [defaultCompartment] + SUC_Light [cytosol] <-> SUC_Light [mitochondrion] + 2-KETOGLUTARATE Light c [defaultCompartment]. 2KG SUC Light mc, no gene assigned.
- SUC_Light [mitochondrion] + PROTON_Light [cytosol] + CIS-ACONITATE Light c [defaultCompartment] <-> CIS-ACONITATE Light m [defaultCompartment] + PROTON_Light [mitochondrion] + SUC_Light [cytosol]. SUC_ACONITATE_Light_mc, no gene assigned.
- NADP_Light [mitochondrion] + WATER_Light [mitochondrion] + x_NADPHWorkm_Light [defaultCompartment] <-> PROTON_Light [mitochondrion] + NADPH_Light [mitochondrion] + 0.5 OXYGEN-MOLECULE Light m [defaultCompartment]. NADPHoxm_Light_tx, no gene assigned.
- THREO-DS-ISO-CITRATE Light m [defaultCompartment] + NADP_Light [mitochondrion] <-> NADPH_Light [mitochondrion] + CARBON-DIOXIDE Light m [defaultCompartment] + 2-KETOGLUTARATE Light m [defaultCompartment]. ISOCITDEH-RXN Light m, no gene assigned.
- 2 ARG_Light [mitochondrion] + PROTON_Light [mitochondrion] + 4 OXYGEN-MOLECULE Light m [defaultCompartment] + 3 NADPH_Light [mitochondrion] -> 2 L-CITRULLINE Light m [defaultCompartment] + 2 NITRIC-OXIDE Light m [defaultCompartment] + 3 NADP_Light [mitochondrion] + 4 WATER_Light [mitochondrion]. NITRIC-OXIDE-SYNTHASE-RXN Light m, no gene assigned.
- 2 WATER_Light [mitochondrion] + NADP_Light [mitochondrion] + L-DELTA1-PYRROLINE 5-CARBOXYLATE Light m [defaultCompartment] -> PROTON_Light [mitochondrion] + GLT_Light [mitochondrion] + NADPH_Light [mitochondrion]. RXN-7183-(NADP) Light m, no gene assigned.
- NAD_Light [mitochondrion] + GLT_Light [mitochondrion] + WATER_Light [mitochondrion] -> 2 PROTON_Light [mitochondrion] + AMMONIA_Light [mitochondrion] + NADH_Light [mitochondrion] + 2-KETOGLUTARATE Light m [defaultCompartment]. GLUTAMATE-DEHYDROGENASE-RXN Light m, no gene assigned.
- PYRUVATE_Light [mitochondrion] + PROTON_Light [mitochondrion] <-> Pumped-PROTON Light m [defaultCompartment] + PYRUVATE_Light [cytosol]. PYRUVATE H+ Light mc, no gene assigned.
- PYRUVATE_Light [compartment p] <-> PYRUVATE_Light [cytosol]. PYRUVATE_Light_pc, no gene assigned.
- TRP_Light [cytosol] + PYRUVATE_Light [cytosol] -> L-ALPHA-ALANINE Light c [defaultCompartment] + INDOLE_PYRUVATE_Light [cytosol]. RXN-10139 Light c, no gene assigned.
- INDOLE_ACETATE_AUXIN_Light [cytosol] + L-ALPHA-ALANINE Light c [defaultCompartment] + ATP_Light [cytosol] -> INDOLE-3-ACETYL-ALA Light c [defaultCompartment] + PROTON_Light [cytosol] + AMP_Light [cytosol] + PPI_Light [cytosol]. RXN-2944 Light c, no gene assigned.
- LYS_Light [cytosol] + PROTON_Light [cytosol] -> CADAVERINE_Light [cytosol] + CARBON-DIOXIDE Light c [defaultCompartment]. LYSDECARBOX-RXN Light c, no gene assigned.
- OXYGEN-MOLECULE Light c [defaultCompartment] + WATER_Light [cytosol] + CADAVERINE_Light [cytosol] -> HYDROGEN-PEROXIDE Light c [defaultCompartment] + AMMONIA_Light [cytosol] + CPD-12763 Light c [defaultCompartment] + PROTON_Light [cytosol]. RXN-11784 Light c, no gene assigned.
- PROTON_Light [cytosol] + ATP_Light [cytosol] + LYS-tRNAs Light c [defaultCompartment] + LYS_Light [cytosol] -> Charged-LYS-tRNAs Light c [defaultCompartment] + AMP_Light [cytosol] + PPI_Light [cytosol]. LYSINE--TRNA-LIGASE-RXN Light c, no gene assigned.
- PROTON_Light [cytosol] + MALONYL-COA Light c [defaultCompartment] -> ACETYL-COA Light c [defaultCompartment] + CARBON-DIOXIDE Light c [defaultCompartment]. MALONYL-COA-DECARBOXYLASE-RXN Light c, no gene assigned.
- ACETYL-COA Light c [defaultCompartment] + 17-O-DEACETYLVINDOLINE Light c [defaultCompartment] -> CO-A Light c [defaultCompartment] + VINDOLINE_Light [cytosol]. 2.3.1.107-RXN Light c, no gene assigned.
- O-SUCCINYLBENZOATE Light c [defaultCompartment] + CO-A Light c [defaultCompartment] + ATP_Light [cytosol] -> AMP_Light [cytosol] + PPI_Light [cytosol] + CPD-6972 Light c [defaultCompartment]. O-SUCCINYLBENZOATE-COA-LIG-RXN Light c, no gene assigned.
- CPD-6972 Light c [defaultCompartment] + PROTON_Light [cytosol] -> CPD-9925 Light c [defaultCompartment] + WATER_Light [cytosol]. NAPHTHOATE-SYN-RXN Light c, no gene assigned.
- INOSITOL-1-4-BISPHOSPHATE Light c [defaultCompartment] + WATER_Light [cytosol] -> D-MYO-INOSITOL-4-PHOSPHATE Light c [defaultCompartment] + Pi_Light [cytosol]. 3.1.3.57-RXN Light c, no gene assigned.
- Pi_Light [vacuole] <-> Pi_Light [cytosol]. Pi_Light_vc, no gene assigned.
- Pi_Light [compartment x] <-> Pi_Light [cytosol]. Pi_Light_xc, no gene assigned.
- MALTOTETRAOSE_Light [cytosol] + Pi_Light [cytosol] -> GLC-1-P Light c [defaultCompartment] + MALTOTRIOSE_Light [cytosol]. RXN0-5182 Light c, no gene assigned.
- PHYTOSPINGOSINE_Light [cytosol] + Pi_Light [cytosol] -> PHTYOSPHINGOSINE-1-P Light c [defaultCompartment] + WATER_Light [cytosol]. RXN3O-504 Light c, no gene assigned.
- CPD-506 Light c [defaultCompartment] + WATER_Light [cytosol] -> INOSITOL-1-4-5-TRISPHOSPHATE Light c [defaultCompartment] + Pi_Light [cytosol]. 3.1.3.62-RXN Light c, no gene assigned.
- CPD-7078 Light c [defaultCompartment] + Pi_Light [cytosol] -> GDP_Light [cytosol] + PROTON_Light [cytosol] + CPD4FS-5 Light c [defaultCompartment]. RXN4FS-8 Light c, no gene assigned.
- MET_Light [cytosol] + MET-tRNAs Light c [defaultCompartment] + PROTON_Light [cytosol] + ATP_Light [cytosol] -> AMP_Light [cytosol] + PPI_Light [cytosol] + Charged-MET-tRNAs Light c [defaultCompartment]. METHIONINE--TRNA-LIGASE-RXN Light c, no gene assigned.
- x_Mg_Light [defaultCompartment] + Pumped-PROTON Light c [defaultCompartment] <-> MG+2 Light c [defaultCompartment] + PROTON_Light [cytosol]. Mg_Light_tx, no gene assigned.
- CPD-597 Light c [defaultCompartment] + PROTON_Light [cytosol] + WATER_Light [cytosol] -> PUTRESCINE_Light [cytosol] + AMMONIA_Light [cytosol] + CARBON-DIOXIDE Light c [defaultCompartment]. N-CARBAMOYLPUTRESCINE-AMIDASE-RXN Light c, no gene assigned.
- PUTRESCINE_Light [cytosol] + OXYGEN-MOLECULE Light c [defaultCompartment] + WATER_Light [cytosol] -> HYDROGEN-PEROXIDE Light c [defaultCompartment] + AMMONIA_Light [cytosol] + PROTON_Light [cytosol] + 4-AMINO-BUTYRALDEHYDE Light c [defaultCompartment]. PUTRESCINE-OXIDASE-RXN Light c, no gene assigned.
- N-ACETYL-D-GLUCOSAMINE-1-P Light c [defaultCompartment] + UTP_Light [cytosol] + PROTON_Light [cytosol] -> UDP-N-ACETYL-D-GLUCOSAMINE Light c [defaultCompartment] + PPI_Light [cytosol]. NAG1P-URIDYLTRANS-RXN Light c, no gene assigned.
- UDP-N-ACETYL-D-GLUCOSAMINE Light c [defaultCompartment] + C5_Light [cytosol] -> PROTON_Light [cytosol] + C6_Light [cytosol] + UDP_Light [cytosol]. NACGLCTRANS-RXN Light c, no gene assigned.
- 3 MALONYL-COA Light c [defaultCompartment] + P-COUMAROYL-COA Light c [defaultCompartment] + 3 PROTON_Light [cytosol] -> 4 CO-A Light c [defaultCompartment] + APIGENIN_Light [cytosol] + 3 CARBON-DIOXIDE Light c [defaultCompartment]. NARINGENIN-CHALCONE-SYNTHASE-RXN Light c, no gene assigned.
- APIGENIN_Light [cytosol] -> PROTON_Light [cytosol] + NARINGENIN-CMPD Light c [defaultCompartment]. APIGNAR-RXN Light c, no gene assigned.
- ATP_Light [cytosol] + NICOTINATE_NUCLEOTIDE_Light [cytosol] + PROTON_Light [cytosol] -> DEAMIDO-NAD Light c [defaultCompartment] + PPI_Light [cytosol]. NICONUCADENYLYLTRAN-RXN Light c, no gene assigned.
- NITRITE_Light [compartment p] + PROTON_Light [compartment p] <-> NITRITE_Light [cytosol] + PROTON_Light [cytosol]. NITRITE_Light_pc, no gene assigned.
- x_NO3_Light [defaultCompartment] + 2 Pumped-PROTON Light c [defaultCompartment] <-> NITRATE_Light [cytosol] + 2 PROTON_Light [cytosol]. NO3_Light_tx, no gene assigned.
- Pumped-PROTON Light v [defaultCompartment] + 2 NITRATE_Light [cytosol] -> PROTON_Light [cytosol] + 2 NITRATE_Light [vacuole]. NITRATE H+ rev Light vc, no gene assigned.
- NITRATE_Light [vacuole] -> NITRATE_Light [cytosol]. NITRATE_Light_vc, no gene assigned.
- x_NO3biomass_Light [defaultCompartment] <-> NITRATE_Light [vacuole]. NO3_Light_biomass, no gene assigned.
- OXALYL-COA Light c [defaultCompartment] + PROTON_Light [cytosol] -> FORMYL-COA Light c [defaultCompartment] + CARBON-DIOXIDE Light c [defaultCompartment]. OXALYL-COA-DECARBOXYLASE-RXN Light c, no gene assigned.
- R-4-PHOSPHOPANTOTHENOYL-L-CYSTEINE Light c [defaultCompartment] + PROTON_Light [cytosol] -> PANTETHEINE-P Light c [defaultCompartment] + CARBON-DIOXIDE Light c [defaultCompartment]. P-PANTOCYSDECARB-RXN Light c, no gene assigned.
- PANTETHEINE-P Light c [defaultCompartment] + ATP_Light [cytosol] + PROTON_Light [cytosol] -> DEPHOSPHO-COA Light c [defaultCompartment] + PPI_Light [cytosol]. PANTEPADENYLYLTRAN-RXN Light c, no gene assigned.
- DEPHOSPHO-COA Light c [defaultCompartment] + ATP_Light [cytosol] -> CO-A Light c [defaultCompartment] + PROTON_Light [cytosol] + ADP_Light [cytosol]. DEPHOSPHOCOAKIN-RXN Light c, no gene assigned.
- PHE-tRNAs Light c [defaultCompartment] + PROTON_Light [cytosol] + PHE_Light [cytosol] + ATP_Light [cytosol] -> Charged-PHE-tRNAs Light c [defaultCompartment] + AMP_Light [cytosol] + PPI_Light [cytosol]. PHENYLALANINE--TRNA-LIGASE-RXN Light c, no gene assigned.
- PHE_Light [cytosol] + PROTON_Light [cytosol] -> PHENYLETHYLAMINE_Light [cytosol] + CARBON-DIOXIDE Light c [defaultCompartment]. PHENYLALANINE-DECARBOXYLASE-RXN Light c, no gene assigned.
- OXYGEN-MOLECULE Light c [defaultCompartment] + PHENYLETHYLAMINE_Light [cytosol] + WATER_Light [cytosol] -> HYDROGEN-PEROXIDE Light c [defaultCompartment] + AMMONIA_Light [cytosol] + PROTON_Light [cytosol] + PHENYLACETALDEHYDE_Light [cytosol]. AMINEPHEN-RXN Light c, no gene assigned.
- PHENYL-PYRUVATE Light c [defaultCompartment] + PROTON_Light [cytosol] -> PHENYLACETALDEHYDE_Light [cytosol] + CARBON-DIOXIDE Light c [defaultCompartment]. PHENYLPYRUVATE-DECARBOXYLASE-RXN Light c, no gene assigned.
- PREPHENATE_Light [cytosol] + PROTON_Light [cytosol] -> PHENYL-PYRUVATE Light c [defaultCompartment] + CARBON-DIOXIDE Light c [defaultCompartment] + WATER_Light [cytosol]. PREPHENATEDEHYDRAT-RXN Light c, no gene assigned.
- CPD-8999 Light c [defaultCompartment] + WATER_Light [cytosol] -> Pi_Light [cytosol] + PROTON_Light [cytosol] + CPD-85 Light c [defaultCompartment]. 3.1.3.77-RXN Light c, no gene assigned.
- PRO-tRNAs Light c [defaultCompartment] + PROTON_Light [cytosol] + ATP_Light [cytosol] + PRO_Light [cytosol] -> AMP_Light [cytosol] + Charged-PRO-tRNAs Light c [defaultCompartment] + PPI_Light [cytosol]. PROLINE--TRNA-LIGASE-RXN Light c, no gene assigned.
- HCO3_Light [cytosol] + PROTON_Light [cytosol] + CPD-69 Light c [defaultCompartment] -> CARBAMATE_Light [cytosol] + CARBON-DIOXIDE Light c [defaultCompartment]. R524-RXN Light c, no gene assigned.
- CARBAMATE_Light [cytosol] + PROTON_Light [cytosol] -> AMMONIA_Light [cytosol] + CARBON-DIOXIDE Light c [defaultCompartment]. RXN0-5222 Light c, no gene assigned.
- 2 DIMETHYL-D-RIBITYL-LUMAZINE Light c [defaultCompartment] + PROTON_Light [cytosol] -> RIBOFLAVIN_Light [cytosol] + AMINO-RIBOSYLAMINO-1H-3H-PYR-DIONE Light c [defaultCompartment]. RIBOFLAVIN-SYN-RXN Light c, no gene assigned.
- DIHYDROXY-BUTANONE-P Light c [defaultCompartment] + AMINO-RIBOSYLAMINO-1H-3H-PYR-DIONE Light c [defaultCompartment] -> Pi_Light [cytosol] + PROTON_Light [cytosol] + DIMETHYL-D-RIBITYL-LUMAZINE Light c [defaultCompartment] + 2 WATER_Light [cytosol]. LUMAZINESYN-RXN Light c, no gene assigned.
- 2 PROTON_Light [cytosol] + CPD-110 Light c [defaultCompartment] + OXYGEN-MOLECULE Light c [defaultCompartment] -> WATER_Light [cytosol] + CPD-633 Light c [defaultCompartment]. RXN-10446 Light c, no gene assigned.
- SUCROSE-6P Light c [defaultCompartment] + WATER_Light [cytosol] -> FRU_Light [cytosol] + GLC-6-P Light c [defaultCompartment]. 3.2.1.26-RXN Light c, no gene assigned.
- ATP_Light [cytosol] + FRU_Light [cytosol] -> PROTON_Light [cytosol] + FRUCTOSE-6P Light c [defaultCompartment] + ADP_Light [cytosol]. FRUCTOKINASE-RXN Light c, no gene assigned.
- CPD-11740 Light c [defaultCompartment] + PROTON_Light [cytosol] -> 3-HYDROHYDROXYPHOSPHORYLPYRUVATE Light c [defaultCompartment] + CARBON-DIOXIDE Light c [defaultCompartment]. RXN-10828 Light c, no gene assigned.
- ATP_Light [cytosol] + MI-HEXAKISPHOSPHATE Light c [defaultCompartment] + PROTON_Light [cytosol] -> CPD-11937 Light c [defaultCompartment] + ADP_Light [cytosol]. RXN-10971 Light c, no gene assigned.
- ATP_Light [cytosol] + CPD-11937 Light c [defaultCompartment] -> CPD-11939 Light c [defaultCompartment] + ADP_Light [cytosol]. RXN-10973 Light c, no gene assigned.
- ATP_Light [cytosol] + MI-HEXAKISPHOSPHATE Light c [defaultCompartment] + PROTON_Light [cytosol] -> CPD-11700 Light c [defaultCompartment] + ADP_Light [cytosol]. RXN-10972 Light c, no gene assigned.
- ATP_Light [cytosol] + CPD-11700 Light c [defaultCompartment] -> CPD-11938 Light c [defaultCompartment] + ADP_Light [cytosol]. RXN-10974 Light c, no gene assigned.
- CPDQT-273 Light c [defaultCompartment] + PROTON_Light [cytosol] + WATER_Light [cytosol] -> GLC_Light [cytosol] + CPD-12140 Light c [defaultCompartment]. RXN-11182 Light c, no gene assigned.
- x_sGLC_Light [defaultCompartment] <-> GLC_Light [cytosol]. sGLC_Light_biomass, no gene assigned.
- 2-PROPENYL-GLUCOSINOLATE Light c [defaultCompartment] + PROTON_Light [cytosol] + WATER_Light [cytosol] -> GLC_Light [cytosol] + CPD-12139 Light c [defaultCompartment]. RXN-11183 Light c, no gene assigned.
- 3-UREIDO-ISOBUTYRATE Light c [defaultCompartment] + PROTON_Light [cytosol] + WATER_Light [cytosol] -> AMMONIA_Light [cytosol] + CPD-471 Light c [defaultCompartment] + CARBON-DIOXIDE Light c [defaultCompartment]. RXN-11210 Light c, no gene assigned.
- 2 PROTON_Light [cytosol] + CPD-3946 Light c [defaultCompartment] -> CPD-12493 Light c [defaultCompartment]. RXN-11532 Light c, no gene assigned.
- CPD-12496 Light c [defaultCompartment] + 2 PROTON_Light [cytosol] -> CPD-717 Light c [defaultCompartment]. RXN-11534 Light c, no gene assigned.
- OXYGEN-MOLECULE Light c [defaultCompartment] + CPD-717 Light c [defaultCompartment] + NADPH_Light [cytosol] -> NADP_Light [cytosol] + PROTON_Light [cytosol] + CPD-718 Light c [defaultCompartment] + WATER_Light [cytosol]. RXN-11535 Light c, no gene assigned.
- OXYGEN-MOLECULE Light c [defaultCompartment] + PROTON_Light [cytosol] + CPD-716 Light c [defaultCompartment] + NADPH_Light [cytosol] -> NADP_Light [cytosol] + CPD-12498 Light c [defaultCompartment] + WATER_Light [cytosol]. RXN-11537 Light c, no gene assigned.
- CPD-13266 Light c [defaultCompartment] + WATER_Light [cytosol] -> CPD-420 Light c [defaultCompartment] + GLT_Light [cytosol]. 3.4.17.21-RXN Light c, no gene assigned.
- GLT_Light [compartment x] <-> GLT_Light [cytosol]. GLT_Light_xc, no gene assigned.
- ATP_Light [cytosol] + GLT_Light [cytosol] -> ADP_Light [cytosol] + L-GLUTAMATE-5-P Light c [defaultCompartment]. GLUTKIN-RXN Light c, no gene assigned.
- x_GLUlight [defaultCompartment] <-> Phloem-loading-cost Light c [defaultCompartment] + GLT_Light [cytosol]. Glutamate_Light_biomass, no gene assigned.
- L-ASPARTATE Light m [defaultCompartment] + GLT_Light [cytosol] <-> GLT_Light [mitochondrion] + L-ASPARTATE Light c [defaultCompartment]. L-ASPARTATE GLU Light mc, no gene assigned.
- L-ORNITHINE Light m [defaultCompartment] + 2-KETOGLUTARATE Light m [defaultCompartment] <-> GLT_Light [mitochondrion] + L-GLUTAMATE GAMMA-SEMIALDEHYDE Light m [defaultCompartment]. ORNITHINE-GLU-AMINOTRANSFORASE-RXN Light m, no gene assigned.